One subsystem of KBase model GCF_000240165.1, a genome-scale metabolic model of Streptantibioticus cattleyicolor NRRL 8057 = DSM 46488: 9 reactions and 9 genes.
The model file names no subsystems; reactions are grouped by the subsystem or pathway that their identifiers have in BiGG, VMH, KEGG or MetaCyc, so a group may be only a fragment of its pathway.

- H2O + Acetyl-CoA + 3-Methyl-2-oxobutanoate → CoA + H+ + 2-Isopropylmalate in the cytosol. acetyl-CoA:3-methyl-2-oxobutanoate C-acetyltransferase (thioester-hydrolysing, carboxymethyl-forming) (EC 2.3.3.13, 4.1.3.12), encoded by SCATT_RS07325.
- 2-Isopropylmalate ⇌ H2O + 2-Isopropylmaleate in the cytosol. 2-Isopropylmalate hydro-lyase (EC 4.2.1.33), encoded by (SCATT_RS27690 and SCATT_RS20735) or (SCATT_RS27685 and SCATT_RS20730) or (SCATT_RS27690 and SCATT_RS27685 and SCATT_RS20730 and SCATT_RS20735).
- 3-Isopropylmalate ⇌ H2O + 2-Isopropylmaleate in the cytosol. 3-Isopropylmalate hydro-lyase (EC 4.2.1.33), encoded by (SCATT_RS27690 and SCATT_RS20735) or (SCATT_RS27685 and SCATT_RS20730) or (SCATT_RS27690 and SCATT_RS27685 and SCATT_RS20730 and SCATT_RS20735).
- 2-Aceto-2-hydroxybutanoate ⇌ (R)-3-Hydroxy-3-methyl-2-oxopentanoate in the cytosol. (S)-2-Aceto-2-hydroxybutanoate:NADP+ oxidoreductase (isomerizing) (EC 1.1.1.86, 5.4.99.3), encoded by SCATT_RS20485.
- NADP + 2,3-Dihydroxy-3-methylvalerate ⇌ NADPH + H+ + (R)-3-Hydroxy-3-methyl-2-oxopentanoate in the cytosol. (R)-2,3-Dihydroxy-3-methylpentanoate:NADP+ oxidoreductase (isomerizing) (EC 1.1.1.86), encoded by SCATT_RS20485.
- NAD + 3-Isopropylmalate ⇌ NADH + H+ + 2-isopropyl-3-oxosuccinate in the cytosol. 3-Isopropylmalate:NAD+ oxidoreductase (EC 1.1.1.85), encoded by SCATT_RS20560.
- H2O + NAD + L-Isoleucine ⇌ NADH + NH3 + H+ + 3MOP in the cytosol. L-Isoleucine:NAD+ oxidoreductase(deaminating) (EC 1.4.1.9), encoded by SCATT_RS15795.
- 2,3-Dihydroxy-3-methylvalerate → H2O + 3MOP in the cytosol. (R)-2,3-Dihydroxy-3-methylpentanoate hydro-lyase (EC 4.2.1.9), encoded by SCATT_RS12155.
- NADP + 2,3-Dihydroxy-isovalerate ⇌ NADPH + H+ + 2-Oxo-3-hydroxyisovalerate in the cytosol. (R)-2,3-Dihydroxy-3-methylbutanoate:NADP+ oxidoreductase (isomerizing) (EC 1.1.1.86), encoded by SCATT_RS20485.

Subsystem: Valine, leucine and isoleucine biosynthesis